AGORA 1.03 Oxalobacter formigenes OXCC13: Purine synthesis
Organism: Oxalobacter formigenes OXCC13
11 reactions and 10 genes.

1. adenylsuccinate lyase, EC 4.3.2.2
   N6-(1,2-Dicarboxyethyl)-AMP ⇌ AMP + Fumarate  (cytosol)
   Genes: 556269.4.peg.667

2. adenylosuccinate lyase, EC 4.3.2.2
   (S)-2-[5-Amino-1-(5-phospho-D-ribosyl)imidazole-4-carboxamido]succinate ⇌ 5-Amino-1-(5-Phospho-D-ribosyl)imidazole-4-carboxamide + Fumarate  (cytosol)
   Genes: 556269.4.peg.667

3. Phosphoribosylaminoimidazolecarboxamide Formyltransferase, EC 2.1.2.3
   10-Formyltetrahydrofolate + 5-Amino-1-(5-Phospho-D-ribosyl)imidazole-4-carboxamide ⇌ 5-Formamido-1-(5-phospho-D-ribosyl)imidazole-4-carboxamide + 5,6,7,8-Tetrahydrofolate  (cytosol)
   Genes: 556269.4.peg.571

4. IMP Cyclohydrolase, EC 2.1.2.3, 3.5.4.10
   Water + IMP ⇌ 5-Formamido-1-(5-phospho-D-ribosyl)imidazole-4-carboxamide  (cytosol)
   Genes: 556269.4.peg.571

5. Glutamine Phosphoribosyldiphosphate Amidotransferase, EC 2.4.2.14
   L-glutamine + Water + 5-Phospho-alpha-D-ribose 1-diphosphate → L-glutamate(1-) + Diphosphate + 5-Phospho-beta-D-ribosylamine  (cytosol)
   Genes: 556269.4.peg.436

6. phosphoribosylglycinamide synthetase
   ATP + Glycine + 5-Phospho-beta-D-ribosylamine → ADP + N1-(5-Phospho-D-ribosyl)glycinamide + proton + hydrogenphosphate  (cytosol)
   Genes: 556269.4.peg.1402

7. phosphoribosylglycinamide formyltransferase, irreversible
   10-Formyltetrahydrofolate + N1-(5-Phospho-D-ribosyl)glycinamide → N2-Formyl-N1-(5-phospho-D-ribosyl)glycinamide + proton + 5,6,7,8-Tetrahydrofolate  (cytosol)
   Genes: 556269.4.peg.90

8. Phosphoribosylformylglycinamidine Synthase, EC 6.3.5.3
   ATP + N2-Formyl-N1-(5-phospho-D-ribosyl)glycinamide + L-glutamine + Water → ADP + 2-(Formamido)-N1-(5-phospho-D-ribosyl)acetamidine + L-glutamate(1-) + proton + hydrogenphosphate  (cytosol)
   Genes: 556269.4.peg.250

9. phosphoribosylaminoimidazole synthase, EC 6.3.3.1
   ATP + 2-(Formamido)-N1-(5-phospho-D-ribosyl)acetamidine → ADP + 5-amino-1-(5-phospho-D-ribosyl)imidazole + 2 proton + hydrogenphosphate  (cytosol)
   Genes: 556269.4.peg.638

10. Phosphoribosylaminoimidazole carboxylase
   5-amino-1-(5-phospho-D-ribosyl)imidazole + ATP + Bicarbonate → 5-amino-1-(5-phospho-D-ribosyl)imidazole-4-carboxylate + ADP + proton + hydrogenphosphate  (cytosol)
   Genes: 556269.4.peg.264

11. phosphoribosylaminoimidazolesuccinocarboxamide synthase, EC 6.3.2.6
   5-amino-1-(5-phospho-D-ribosyl)imidazole-4-carboxylate + L-aspartate(1-) + ATP → (S)-2-[5-Amino-1-(5-phospho-D-ribosyl)imidazole-4-carboxamido]succinate + ADP + proton + hydrogenphosphate  (cytosol)
   Genes: 556269.4.peg.2232 or 556269.4.peg.263

Genes: 556269.4.peg.667, 556269.4.peg.571, 556269.4.peg.264, 556269.4.peg.90, 556269.4.peg.436, 556269.4.peg.1402, 556269.4.peg.638, 556269.4.peg.2232, 556269.4.peg.263, 556269.4.peg.250